One subsystem of 765963.4 (emmamglass/PATHGENN), a genome-scale metabolic model of Helicobacter pylori PeCan4: 10 reactions and 7 genes.
The model file names no subsystems; reactions are grouped by the subsystem or pathway that their identifiers have in BiGG, VMH, KEGG or MetaCyc, so a group may be only a fragment of its pathway.
Identifiers like hpc:HPPC_04355 are KEGG genes, often of other species, which seem to stand in for this genome's matching genes.

- Pantetheine + ATP <=> Phosphopantetheine + ADP + H+ in the cytosol. ATP:pantothenate 4'-phosphotransferase (EC 2.7.1.33, 2.7.1.34), encoded by hpc:HPPC_04355.
- ATP + Phosphopantetheine => PPi + Dephospho-CoA in the cytosol. Pantetheine-Phosphate Adenylyltransferase (EC 2.7.7.3), encoded by hpc:HPPC_07230.
- Dephospho-CoA + ATP => ADP + CoA + H+ in the cytosol. Dephospho-Coa Kinase (EC 2.7.1.24), encoded by hpc:HPPC_04210.
- PAN + ATP <=> 4-phosphopantothenate + ADP + H+ in the cytosol. ATP:pantothenate 4'-phosphotransferase (EC 2.7.1.33), encoded by hpc:HPPC_04355.
- 4-phosphopantothenate + CTP + L-Cysteine => PPi + CMP + 2 H+ + (R)-4'-Phosphopantothenoyl-L-cysteine in the cytosol. (R)-4'-Phosphopantothenate:L-Cysteine Ligase (EC 6.3.2.5), encoded by hpc:HPPC_04260.
- N-Pantothenoylcysteine + ATP <=> (R)-4'-Phosphopantothenoyl-L-cysteine + ADP + H+ in the cytosol. ATP:pantothenate 4'-phosphotransferase (EC 2.7.1.33), encoded by hpc:HPPC_04355.
- (R)-4'-Phosphopantothenoyl-L-cysteine + H+ => CO2 + Phosphopantetheine in the cytosol. N-[(R)-4'-Phosphopantothenoyl]-L-cysteine carboxy-lyase (EC 4.1.1.36), encoded by hpc:HPPC_04260.
- apo-ACP + CoA <=> Adenosine 3-5-bisphosphate + ACP in the cytosol. CoA:apo-[acyl-carrier-protein] pantetheinephosphotransferase (EC 2.7.8.-, 2.7.8.7), encoded by hpc:HPPC_04075.
- ALCTT + NADPH + H+ <=> 2,3-Dihydroxy-isovalerate + NADP in the cytosol. 2,3-Dihydroxy-3-Methylbutanoate:Nadp+ Oxidoreductase (Isomerizing) (EC 1.1.1.86), encoded by hpc:HPPC_01675.
- H2O + 3-Methyl-2-oxobutanoate + 5-10-Methylenetetrahydrofolate <=> 2-Dehydropantoate + Tetrahydrofolate in the cytosol. 3-CH3-2-OXOBUTANOATE-OH-CH3-XFER-RXN (EC 2.1.2.11), encoded by hpc:HPPC_01960.

Genes: hpc:HPPC_04355, hpc:HPPC_04210, hpc:HPPC_04075, hpc:HPPC_04260, hpc:HPPC_01675, hpc:HPPC_07230, hpc:HPPC_01960

Subsystem: Pantothenate and CoA biosynthesis